One subsystem of C_beijerinckii_13821 (DriesClose/Validation-PaRMMoSaHN), a genome-scale metabolic model of an organism or community that the file does not name: 4 reactions and 1 gene.

1. CDP-choline:1,2-diacyl-sn-glycerol cholinephosphotransferase, EC 2.7.8.2, 2.7.8.16
   CDPcholine + 1,2-Diacyl-sn-glycerol → H+ + CMP + Lecithin  (cytosol)
   Genes: EGBHEG_20505
   KEGG R01321; MetaNetX MNXR106923

2. CDP-choline:1-alkyl-2-acetylglycerol cholinephosphotransferase, EC 2.7.8.2, 2.7.8.16
   CDPcholine + 1-Alkyl-2-acetyl-sn-glycerol ⇌ H+ + CMP + 2-Acetyl-1-alkyl-sn-glycero-3-phosphocholine  (cytosol)
   Genes: EGBHEG_20505
   KEGG R04321; MetaNetX MNXR108810

3. CMP-N-trimethyl-2-aminoethylphosphonate:1,2-diacylglycerol cholinephosphotransferase, EC 2.7.8.2, 2.7.8.16
   CMP-2-trimethylaminoethylphosphonate + 1,2-Diacyl-sn-glycerol ⇌ H+ + CMP + Diacylglyceryl-2-trimethylaminoethylphosphonate  (cytosol)
   Genes: EGBHEG_20505
   KEGG R04922; MetaNetX MNXR109221

4. rxn07266, EC 2.7.8.2, 2.7.8.16
   CDPcholine + 1-Alkyl-2-acylglycerol ⇌ H+ + CMP + 1-Radyl-2-acyl-sn-glycero-3-phosphocholine  (cytosol)
   Genes: EGBHEG_20505
   MetaNetX MNXR95531

Subsystem: diacylglycerol biosynthesis (PUFA enrichment in oilseed)